AGORA 1.03 Methylobacterium populi BJ001: Glycerophospholipid metabolism (part 1 of 2)
Organism: Methylobacterium populi BJ001
176 reactions and 22 genes.

1. 14-methyl-hexa-decanoyl-ACP[acyl-carrier-protein] transferase
   14-methyl-hexa-decanoyl-ACP + CoA <-> acyl carrier protein + fa12coa,Anteiso-C17:0 CoA Anteisoheptadecanoyl-CoA  (cytosol)
   Genes: g.1485.peg.4392

2. 2-methylbutanoyl-CoA[acyl-carrier-protein] transferase
   2-methylbutanoyl-CoA(4-) + acyl carrier protein <-> 2-methylbutanoyl-ACP,2-methylbutyryl-ACP + CoA  (cytosol)
   Genes: g.1485.peg.4392

3. 12-methyl-tetra-decanoyl-ACP[acyl-carrier-protein] transferase
   12-methyl-tetra-decanoyl-ACP + CoA <-> acyl carrier protein + fa4coa,Anteiso-C15:0 CoA Anteisopentadecanoyl-CoA  (cytosol)
   Genes: g.1485.peg.4392

4. 2-methylpropionyl-CoA[acyl-carrier-protein] transferase
   acyl carrier protein + isobutyryl-CoA(4-) <-> 2-methylpropionyl-ACP,isobutyryl-ACP + CoA  (cytosol)
   Genes: g.1485.peg.4392

5. 14-methyl-pentadecanoyl-ACP[acyl-carrier-protein] transferase
   14-methyl-pentadecanoyl-ACP + CoA <-> acyl carrier protein + fa6coa,Iso-C16:0 CoA Isohexadecanoyl-CoA  (cytosol)
   Genes: g.1485.peg.4392

6. 15-methyl-hexa-decanoyl-ACP[acyl-carrier-protein] transferase
   15-methyl-hexa-decanoyl-ACP + CoA <-> acyl carrier protein + fa11coa, Iso-C17:0 CoA Isoheptadecanoyl-CoA  (cytosol)
   Genes: g.1485.peg.4392

7. 13-methyl-tetra-decanoyl-ACP[acyl-carrier-protein] transferase
   13-methyl-tetra-decanoyl-ACP + CoA <-> acyl carrier protein + fa3coa,Iso-C15:0 CoA Isopentadecanoyl-CoA  (cytosol)
   Genes: g.1485.peg.4392

8. 12-methyl-tridecanoyl-ACP[acyl-carrier-protein] transferase
   12-methyl-tridecanoyl-ACP + CoA <-> acyl carrier protein + fa1coa,Iso-C14:0 CoA Isotetradecanoyl-CoA  (cytosol)
   Genes: g.1485.peg.4392

9. 3-methylbutanoyl-CoA[acyl-carrier-protein] transferase
   acyl carrier protein + Isovaleryl-CoA <-> 3-methylbutanoyl-ACP,isovaleryl-ACP + CoA  (cytosol)
   Genes: g.1485.peg.4392

10. hexadecanoyl-ACP[acyl-carrier-protein] transferase
   CoA + Palmitoyl-ACP (n-C16:0ACP) <-> acyl carrier protein + Palmitoyl-CoA (n-C16:0CoA)  (cytosol)
   Genes: g.1485.peg.4392

11. stearyl-ACP[acyl-carrier-protein] transferase
   CoA + Octadecanoyl-ACP (n-C18:0ACP) <-> acyl carrier protein + Stearoyl-CoA (n-C18:0CoA)  (cytosol)
   Genes: g.1485.peg.4392

12. tetradecanoyl-ACP[acyl-carrier-protein] transferase
   CoA + Myristoyl-ACP (n-C14:0ACP) <-> acyl carrier protein + Tetradecanoyl-CoA (n-C14:0CoA)  (cytosol)
   Genes: g.1485.peg.4392

13. myristoyl-1-acylglycerol-3-phosphate O-acyltransferase
   1-tetradecanoyl-sn-glycerol 3-phosphate + Tetradecanoyl-CoA (n-C14:0CoA) -> CoA + 1,2-ditetradecanoyl-sn-glycerol 3-phosphate  (cytosol)
   Genes: g.1485.peg.2985 or g.1485.peg.2631 or g.1485.peg.824

14. CDP-diacylglycerol synthetase (n-C14:0), EC 2.7.7.41
   CTP + H+ + 1,2-ditetradecanoyl-sn-glycerol 3-phosphate -> CDP-1,2-ditetradecanoylglycerol + Diphosphate  (cytosol)
   Genes: g.1485.peg.1816

15. Phosphatidylglycerol synthase (n-C14:0)
   CDP-1,2-ditetradecanoylglycerol + Glycerol 3-phosphate -> CMP + H+ + Phosphatidylglycerophosphate (ditetradecanoyl, n-C14:0)  (cytosol)
   Genes: g.1485.peg.2063

16. Phosphatidylserine syntase (n-C14:0)
   CDP-1,2-ditetradecanoylglycerol + L-serine -> CMP + H+ + phosphatidylserine (ditetradecanoyl, n-C14:0)  (cytosol)
   Genes: g.1485.peg.4861

17. Phosphatidylserine decarboxylase (n-C14:0)
   H+ + phosphatidylserine (ditetradecanoyl, n-C14:0) -> CO2 + phosphatidylethanolamine (ditetradecanoyl, n-C14:0)  (cytosol)
   Genes: g.1485.peg.4213

18. stearoyl-1-acylglycerol-3-phosphate O-acyltransferase
   1-octadecanoyl-sn-glycerol 3-phosphate + Stearoyl-CoA (n-C18:0CoA) -> CoA + 1,2-dioctadecanoyl-sn-glycerol 3-phosphate  (cytosol)
   Genes: g.1485.peg.824 or g.1485.peg.2631 or g.1485.peg.2985

19. CDP-diacylglycerol synthetase (n-C18:0), EC 2.7.7.41
   CTP + H+ + 1,2-dioctadecanoyl-sn-glycerol 3-phosphate -> CDP-1,2-dioctadecanoylglycerol + Diphosphate  (cytosol)
   Genes: g.1485.peg.1816

20. Phosphatidylglycerol synthase (n-C18:0), EC 2.7.8.5
   CDP-1,2-dioctadecanoylglycerol + Glycerol 3-phosphate -> CMP + H+ + Phosphatidylglycerophosphate (dioctadecanoyl, n-C18:0)  (cytosol)
   Genes: g.1485.peg.2063

21. phosphatidylglycerol phosphate phosphatase (n-C18:0), EC 3.1.3.27
   H2O + Phosphatidylglycerophosphate (dioctadecanoyl, n-C18:0) -> Phosphatidylglycerol (dioctadecanoyl, n-C18:0) + phosphate  (cytosol)
   Genes: unknown gene

22. stearoyl-cardiolipin synthase
   2 Phosphatidylglycerol (dioctadecanoyl, n-C18:0) <-> cardiolipin (tetraoctadecanoyl, n-C18:0) + Glycerol  (cytosol)
   Genes: g.1485.peg.4173

23. myristoyl-cardiolipin synthase
   2 Phosphatidylglycerol (ditetradecanoyl, n-C14:0) <-> cardiolipin (tetratetradecanoyl, n-C14:0) + Glycerol  (cytosol)
   Genes: g.1485.peg.4173

24. palmitoyl-cardiolipin synthase
   2 Phosphatidylglycerol (dihexadecanoyl, n-C16:0) <-> cardiolipin (tetrahexadecanoyl, n-C16:0) + Glycerol  (cytosol)
   Genes: g.1485.peg.4173

25. anteisopentadecanoyl-cardiolipin synthase
   2 Phosphatidylglycerol (12-methyl-tetradecanoyl, anteiso-C15) <-> cardiolipin (12-methyl-tetradecanoyl, anteiso-C15) + Glycerol  (cytosol)
   Genes: g.1485.peg.4173

26. anteisoheptadecanoyl-cardiolipin synthase
   2 Phosphatidylglycerol (14-methyl-hexadecanoyl, anteiso-C17) <-> cardiolipin (14-methyl-hexadecanoyl, anteiso-C17) + Glycerol  (cytosol)
   Genes: g.1485.peg.4173

27. isotetradecanoyl-cardiolipin synthase
   2 Phosphatidylglycerol (12-methyltridecanoyl, iso-C14) <-> cardiolipin (12-methyl-tridecanoyl, iso-C14) + Glycerol  (cytosol)
   Genes: g.1485.peg.4173

28. isopentadecanoyl-cardiolipin synthase
   2 Phosphatidylglycerol (13-methyltetradecanoyl, iso-C15) <-> cardiolipin (13-methyl-tetradecanoyl, iso-C15) + Glycerol  (cytosol)
   Genes: g.1485.peg.4173

29. isohexadecanoyl-cardiolipin synthase
   2 Phosphatidylglycerol (14-methylpentadecanoyl, iso-C16) <-> cardiolipin (14-methyl-pentadecanoyl, iso-C16) + Glycerol  (cytosol)
   Genes: g.1485.peg.4173

30. isoheptadecanoyl-cardiolipin synthase
   2 Phosphatidylglycerol (15-methyl-hexadecanoyl, iso-C17) <-> cardiolipin (15-methyl-hexadecanoyl, iso-C17) + Glycerol  (cytosol)
   Genes: g.1485.peg.4173

31. Glycerol Kinase, EC 2.7.1.30
   ATP + Glycerol -> ADP + Glycerol 3-phosphate + H+  (cytosol)
   Genes: g.1485.peg.3369

32. glycerol-3-phosphate acyltransferase (C12:0), EC 2.3.1.15
   Dodecanoyl-ACP (n-C12:0ACP) + Glycerol 3-phosphate -> 1-acyl-sn-glycerol 3-phosphate(2-) + acyl carrier protein  (cytosol)
   Genes: g.1485.peg.2615 and g.1485.peg.1159

33. 1-tetradecanoyl-sn-glycerol 3-phosphate O-acyltransferase (n-C12:0), EC 2.3.1.51
   1-acyl-sn-glycerol 3-phosphate(2-) + Dodecanoyl-ACP (n-C12:0ACP) -> acyl carrier protein + 1,2-didodecanoyl-sn-glycerol 3-phosphate  (cytosol)
   Genes: g.1485.peg.2985 or g.1485.peg.2631 or g.1485.peg.824

34. CDP-diacylglycerol synthetase (n-C12:0), EC 2.7.7.41
   CTP + H+ + 1,2-didodecanoyl-sn-glycerol 3-phosphate -> CDP-1,2-didodecanoylglycerol + Diphosphate  (cytosol)
   Genes: g.1485.peg.1816

35. Phosphatidylglycerol synthase (n-C12:0), EC 2.7.8.5
   CDP-1,2-didodecanoylglycerol + Glycerol 3-phosphate -> CMP + H+ + Phosphatidylglycerophosphate (didodecanoyl, n-C12:0)  (cytosol)
   Genes: g.1485.peg.2063

36. Phosphatidylserine syntase (n-C12:0), EC 2.7.8.8
   CDP-1,2-didodecanoylglycerol + L-serine -> CMP + H+ + phosphatidylserine (didodecanoyl, n-C12:0)  (cytosol)
   Genes: g.1485.peg.4861

37. Phosphatidylserine decarboxylase (n-C12:0), EC 4.1.1.65
   H+ + phosphatidylserine (didodecanoyl, n-C12:0) -> CO2 + phosphatidylethanolamine (didodecanoyl, n-C12:0)  (cytosol)
   Genes: g.1485.peg.4213

38. Lysophospholipase L1 (2-acylglycerophosphotidate, n-C12:0)
   1-acyl-sn-glycerol 3-phosphate(2-) + H2O -> laurate + Glycerol 3-phosphate + H+  (cytosol)
   Genes: g.1485.peg.4808

39. glycerol-3-phosphate acyltransferase (C14:0), EC 2.3.1.15
   Glycerol 3-phosphate + Myristoyl-ACP (n-C14:0ACP) -> 1-tetradecanoyl-sn-glycerol 3-phosphate + acyl carrier protein  (cytosol)
   Genes: g.1485.peg.1159 and g.1485.peg.2615

40. 1-tetradecanoyl-sn-glycerol 3-phosphate O-acyltransferase (n-C14:0), EC 2.3.1.51
   1-tetradecanoyl-sn-glycerol 3-phosphate + Myristoyl-ACP (n-C14:0ACP) -> acyl carrier protein + 1,2-ditetradecanoyl-sn-glycerol 3-phosphate  (cytosol)
   Genes: g.1485.peg.2985 or g.1485.peg.2631 or g.1485.peg.824

41. Lysophospholipase L1 (2-acylglycerophosphotidate, n-C14:0)
   1-tetradecanoyl-sn-glycerol 3-phosphate + H2O -> Glycerol 3-phosphate + H+ + tetradecanoate (n-C14:0)  (cytosol)
   Genes: g.1485.peg.4808

42. glycerol-3-phosphate acyltransferase (C14:1), EC 2.3.1.15
   Glycerol 3-phosphate + cis-tetradec-7-enoyl-[acyl-carrier protein] (n-C14:1) -> 1-tetradec-7-enoyl-sn-glycerol 3-phosphate + acyl carrier protein  (cytosol)
   Genes: g.1485.peg.2615 and g.1485.peg.1159

43. 1-tetradec-7-enoyl-sn-glycerol 3-phosphate O-acyltransferase (n-C14:1), EC 2.3.1.51
   1-tetradec-7-enoyl-sn-glycerol 3-phosphate + cis-tetradec-7-enoyl-[acyl-carrier protein] (n-C14:1) -> acyl carrier protein + 1,2-ditetradec-7-enoyl-sn-glycerol 3-phosphate  (cytosol)
   Genes: g.1485.peg.2631 or g.1485.peg.824 or g.1485.peg.2985

44. CDP-diacylglycerol synthetase (n-C14:1), EC 2.7.7.41
   CTP + H+ + 1,2-ditetradec-7-enoyl-sn-glycerol 3-phosphate -> CDP-1,2-ditetradec-7-enoylglycerol + Diphosphate  (cytosol)
   Genes: g.1485.peg.1816

45. Phosphatidylglycerol synthase (n-C14:1)
   CDP-1,2-ditetradec-7-enoylglycerol + Glycerol 3-phosphate -> CMP + H+ + Phosphatidylglycerophosphate (ditetradec-7-enoyl, n-C14:1)  (cytosol)
   Genes: g.1485.peg.2063

46. Phosphatidylserine syntase (n-C14:1)
   CDP-1,2-ditetradec-7-enoylglycerol + L-serine -> CMP + H+ + phosphatidylserine (ditetradec-7-enoyl, n-C14:1)  (cytosol)
   Genes: g.1485.peg.4861

47. Phosphatidylserine decarboxylase (n-C14:1)
   H+ + phosphatidylserine (ditetradec-7-enoyl, n-C14:1) -> CO2 + phosphatidylethanolamine (ditetradec-7-enoyl, n-C14:1)  (cytosol)
   Genes: g.1485.peg.4213

48. Lysophospholipase L1 (2-acylglycerophosphotidate, n-C14:1)
   1-tetradec-7-enoyl-sn-glycerol 3-phosphate + H2O -> Glycerol 3-phosphate + H+ + tetradecenoate (n-C14:1)  (cytosol)
   Genes: g.1485.peg.4808

49. glycerol-3-phosphate acyltransferase (C16:0), EC 2.3.1.15
   Glycerol 3-phosphate + Palmitoyl-ACP (n-C16:0ACP) -> 1-hexadecanoyl-sn-glycerol 3-phosphate + acyl carrier protein  (cytosol)
   Genes: g.1485.peg.2615 and g.1485.peg.1159

50. palmitoyl-1-acylglycerol-3-phosphate O-acyltransferase
   1-hexadecanoyl-sn-glycerol 3-phosphate + Palmitoyl-CoA (n-C16:0CoA) -> CoA + 1,2-dihexadecanoyl-sn-glycerol 3-phosphate  (cytosol)
   Genes: g.1485.peg.2985 or g.1485.peg.824 or g.1485.peg.2631

51. CDP-diacylglycerol synthetase (n-C16:0), EC 2.7.7.41
   CTP + H+ + 1,2-dihexadecanoyl-sn-glycerol 3-phosphate -> CDP-1,2-dihexadecanoylglycerol + Diphosphate  (cytosol)
   Genes: g.1485.peg.1816

52. Phosphatidylglycerol synthase (n-C16:0), EC 2.7.8.5
   CDP-1,2-dihexadecanoylglycerol + Glycerol 3-phosphate -> CMP + H+ + Phosphatidylglycerophosphate (dihexadecanoyl, n-C16:0)  (cytosol)
   Genes: g.1485.peg.2063

53. Phosphatidylserine syntase (n-C16:0), EC 2.7.8.8
   CDP-1,2-dihexadecanoylglycerol + L-serine -> CMP + H+ + phosphatidylserine (dihexadecanoyl, n-C16:0)  (cytosol)
   Genes: g.1485.peg.4861

54. Phosphatidylserine decarboxylase (n-C16:0), EC 4.1.1.65
   H+ + phosphatidylserine (dihexadecanoyl, n-C16:0) -> CO2 + phosphatidylethanolamine (dihexadecanoyl, n-C16:0)  (cytosol)
   Genes: g.1485.peg.4213

55. 1-hexadecanoyl-sn-glycerol 3-phosphate O-acyltransferase (n-C16:0), EC 2.3.1.51
   1-hexadecanoyl-sn-glycerol 3-phosphate + Palmitoyl-ACP (n-C16:0ACP) -> acyl carrier protein + 1,2-dihexadecanoyl-sn-glycerol 3-phosphate  (cytosol)
   Genes: g.1485.peg.824 or g.1485.peg.2631 or g.1485.peg.2985

56. Lysophospholipase L1 (2-acylglycerophosphotidate, n-C16:0)
   1-hexadecanoyl-sn-glycerol 3-phosphate + H2O -> Glycerol 3-phosphate + H+ + Hexadecanoate (n-C16:0)  (cytosol)
   Genes: g.1485.peg.4808

57. glycerol-3-phosphate acyltransferase (C16:1), EC 2.3.1.15
   Glycerol 3-phosphate + cis-hexadec-9-enoyl-[acyl-carrier protein] (n-C16:1) -> 1-hexadec-9-enoyl-sn-glycerol 3-phosphate + acyl carrier protein  (cytosol)
   Genes: g.1485.peg.2615 and g.1485.peg.1159

58. 1-hexadec-7-enoyl-sn-glycerol 3-phosphate O-acyltransferase (n-C16:1), EC 2.3.1.51
   1-hexadec-9-enoyl-sn-glycerol 3-phosphate + cis-hexadec-9-enoyl-[acyl-carrier protein] (n-C16:1) -> acyl carrier protein + 1,2-dihexadec-9-enoyl-sn-glycerol 3-phosphate  (cytosol)
   Genes: g.1485.peg.2985 or g.1485.peg.2631 or g.1485.peg.824

59. CDP-diacylglycerol synthetase (n-C16:1), EC 2.7.7.41
   CTP + H+ + 1,2-dihexadec-9-enoyl-sn-glycerol 3-phosphate -> CDP-1,2-dihexadec-9-enoylglycerol + Diphosphate  (cytosol)
   Genes: g.1485.peg.1816

60. Phosphatidylglycerol synthase (n-C16:1), EC 2.7.8.5
   CDP-1,2-dihexadec-9-enoylglycerol + Glycerol 3-phosphate -> CMP + H+ + Phosphatidylglycerophosphate (dihexadec-9-enoyl, n-C16:1)  (cytosol)
   Genes: g.1485.peg.2063

61. Phosphatidylserine syntase (n-C16:1), EC 2.7.8.8
   CDP-1,2-dihexadec-9-enoylglycerol + L-serine -> CMP + H+ + phosphatidylserine (dihexadec-9-enoyl, n-C16:1)  (cytosol)
   Genes: g.1485.peg.4861

62. Phosphatidylserine decarboxylase (n-C16:1), EC 4.1.1.65
   H+ + phosphatidylserine (dihexadec-9-enoyl, n-C16:1) -> CO2 + phosphatidylethanolamine (dihexadec-9enoyl, n-C16:1)  (cytosol)
   Genes: g.1485.peg.4213

63. Lysophospholipase L1 (2-acylglycerophosphotidate, n-C16:1)
   1-hexadec-9-enoyl-sn-glycerol 3-phosphate + H2O -> Glycerol 3-phosphate + H+ + Hexadecenoate (n-C16:1)  (cytosol)
   Genes: g.1485.peg.4808

64. glycerol-3-phosphate acyltransferase (C18:0), EC 2.3.1.15
   Glycerol 3-phosphate + Octadecanoyl-ACP (n-C18:0ACP) -> 1-octadecanoyl-sn-glycerol 3-phosphate + acyl carrier protein  (cytosol)
   Genes: g.1485.peg.1159 and g.1485.peg.2615

65. 1-octadecanoyl-sn-glycerol 3-phosphate O-acyltransferase (n-C18:0), EC 2.3.1.51
   1-octadecanoyl-sn-glycerol 3-phosphate + Octadecanoyl-ACP (n-C18:0ACP) -> acyl carrier protein + 1,2-dioctadecanoyl-sn-glycerol 3-phosphate  (cytosol)
   Genes: g.1485.peg.2631 or g.1485.peg.824 or g.1485.peg.2985

66. Phosphatidate phosphatase (n-C18:0)
   H2O + 1,2-dioctadecanoyl-sn-glycerol 3-phosphate -> 1,2-Diacyl-sn-glycerol (dioctadecanoyl, n-C18:0) + phosphate  (cytosol)

67. diacylglycerol kinase (n-C18:0)
   1,2-Diacyl-sn-glycerol (dioctadecanoyl, n-C18:0) + ATP -> ADP + H+ + 1,2-dioctadecanoyl-sn-glycerol 3-phosphate  (cytosol)
   Genes: g.1485.peg.2114

68. Lysophospholipase L1 (2-acylglycerophosphotidate, n-C18:0)
   1-octadecanoyl-sn-glycerol 3-phosphate + H2O -> Glycerol 3-phosphate + H+ + octadecanoate (n-C18:0)  (cytosol)
   Genes: g.1485.peg.4808

69. glycerol-3-phosphate acyltransferase (C18:1), EC 2.3.1.15
   Glycerol 3-phosphate + cis-octadec-11-enoyl-[acyl-carrier protein] (n-C18:1) -> 1-octadec-11-enoyl-sn-glycerol 3-phosphate + acyl carrier protein  (cytosol)
   Genes: g.1485.peg.2615 and g.1485.peg.1159

70. 1-octadec-7-enoyl-sn-glycerol 3-phosphate O-acyltransferase (n-C18:1), EC 2.3.1.51
   1-octadec-11-enoyl-sn-glycerol 3-phosphate + cis-octadec-11-enoyl-[acyl-carrier protein] (n-C18:1) -> acyl carrier protein + 1,2-dioctadec-11-enoyl-sn-glycerol 3-phosphate  (cytosol)
   Genes: g.1485.peg.2985 or g.1485.peg.824 or g.1485.peg.2631

71. CDP-diacylglycerol synthetase (n-C18:1), EC 2.7.7.41
   CTP + H+ + 1,2-dioctadec-11-enoyl-sn-glycerol 3-phosphate -> CDP-1,2-dioctadec-11-enoylglycerol + Diphosphate  (cytosol)
   Genes: g.1485.peg.1816

72. Phosphatidylglycerol synthase (n-C18:1), EC 2.7.8.5
   CDP-1,2-dioctadec-11-enoylglycerol + Glycerol 3-phosphate -> CMP + H+ + Phosphatidylglycerophosphate (dioctadec-11-enoyl, n-C18:1)  (cytosol)
   Genes: g.1485.peg.2063

73. Phosphatidylserine syntase (n-C18:1), EC 2.7.8.8
   CDP-1,2-dioctadec-11-enoylglycerol + L-serine -> CMP + H+ + phosphatidylserine (dioctadec-11-enoyl, n-C18:1)  (cytosol)
   Genes: g.1485.peg.4861

74. Phosphatidylserine decarboxylase (n-C18:1), EC 4.1.1.65
   H+ + phosphatidylserine (dioctadec-11-enoyl, n-C18:1) -> CO2 + phosphatidylethanolamine (dioctadec-11-enoyl, n-C18:1)  (cytosol)
   Genes: g.1485.peg.4213

75. Lysophospholipase L1 (2-acylglycerophosphotidate, n-C18:1)
   1-octadec-11-enoyl-sn-glycerol 3-phosphate + H2O -> Glycerol 3-phosphate + H+ + octadecenoate (n-C18:1)  (cytosol)
   Genes: g.1485.peg.4808

76. anteisopentadecanoyl-glycerol-3-phosphate O-acyltransferase
   fa4coa,Anteiso-C15:0 CoA Anteisopentadecanoyl-CoA + Glycerol 3-phosphate + H+ -> 1-anteisopentadecanoyl-sn-glycerol 3-phosphate (12-methyl-tetradecanoyl, anteiso-C15) + CoA  (cytosol)
   Genes: g.1485.peg.2615 and g.1485.peg.1159

77. anteisopentadecanoyl-1-acylglycerol-3-phosphate O-acyltransferase
   1-anteisopentadecanoyl-sn-glycerol 3-phosphate (12-methyl-tetradecanoyl, anteiso-C15) + fa4coa,Anteiso-C15:0 CoA Anteisopentadecanoyl-CoA -> CoA + H+ + 1,2-dianteisopentadecanoyl-sn-glycerol 3-phosphate (12-methyl-tetradecanoyl, anteiso-C15)  (cytosol)
   Genes: g.1485.peg.2985 or g.1485.peg.2631 or g.1485.peg.824

78. anteisopentadecanoyl-phosphatidate cytidylyltransferase
   CTP + H+ + 1,2-dianteisopentadecanoyl-sn-glycerol 3-phosphate (12-methyl-tetradecanoyl, anteiso-C15) -> CDP-1,2-dianteisopentadecanoylglycerol (12-methyl-tetradecanoyl, anteiso-C15) + Diphosphate  (cytosol)
   Genes: g.1485.peg.1816

79. anteisopentadecanoyl-CDPdiacylglycerolsn-glycerol-3-phosphate 3-phosphatidyltransferase
   CDP-1,2-dianteisopentadecanoylglycerol (12-methyl-tetradecanoyl, anteiso-C15) + Glycerol 3-phosphate -> CMP + H+ + Phosphatidylglycerophosphate (12-methyl-tetradecanoyl, anteiso-C15)  (cytosol)
   Genes: g.1485.peg.2063

80. anteisopentadecanoyl-CDPdiacylglycerol-serine O-phosphatidyltransferase
   CDP-1,2-dianteisopentadecanoylglycerol (12-methyl-tetradecanoyl, anteiso-C15) + L-serine -> CMP + H+ + Phosphatidylserine (12-methyl-tetradecanoyl, anteiso-C15)  (cytosol)
   Genes: g.1485.peg.4861

81. anteisopentadecanoyl-phosphatidylserine decarboxylase
   H+ + Phosphatidylserine (12-methyl-tetradecanoyl, anteiso-C15) -> CO2 + Phosphatidylethanolamine (12-methyl-tetradecanoyl, anteiso-C15)  (cytosol)
   Genes: g.1485.peg.4213

82. anteisoheptadecanoyl-glycerol-3-phosphate O-acyltransferase
   fa12coa,Anteiso-C17:0 CoA Anteisoheptadecanoyl-CoA + Glycerol 3-phosphate -> 1-anteisoheptadecanoyl-sn-glycerol 3-phosphate (14-methyl-hexadecanoyl, anteiso-C17) + CoA  (cytosol)
   Genes: g.1485.peg.2615 and g.1485.peg.1159

83. anteisoheptadecanoyl-1-acylglycerol-3-phosphate O-acyltransferase
   1-anteisoheptadecanoyl-sn-glycerol 3-phosphate (14-methyl-hexadecanoyl, anteiso-C17) + fa12coa,Anteiso-C17:0 CoA Anteisoheptadecanoyl-CoA -> CoA + 1,2-dianteisoheptadecanoyl-sn-glycerol 3-phosphate (14-methyl-hexadecanoyl, anteiso-C17)  (cytosol)
   Genes: g.1485.peg.2631 or g.1485.peg.824 or g.1485.peg.2985

84. anteisoheptadecanoyl-phosphatidate cytidylyltransferase
   CTP + H+ + 1,2-dianteisoheptadecanoyl-sn-glycerol 3-phosphate (14-methyl-hexadecanoyl, anteiso-C17) -> CDP-1,2-dianteisoheptadecanoylglycerol (14-methyl-hexadecanoyl, anteiso-C17) + Diphosphate  (cytosol)
   Genes: g.1485.peg.1816

85. anteisoheptadecanoyl-CDPdiacylglycerolsn-glycerol-3-phosphate 3-phosphatidyltransferase
   CDP-1,2-dianteisoheptadecanoylglycerol (14-methyl-hexadecanoyl, anteiso-C17) + Glycerol 3-phosphate -> CMP + H+ + Phosphatidylglycerophosphate (14-methyl-hexadecanoyl, anteiso-C17)  (cytosol)
   Genes: g.1485.peg.2063

86. anteisoheptadecanoyl-Phosphatidylglycerophosphate phosphohydrolase
   H2O + Phosphatidylglycerophosphate (14-methyl-hexadecanoyl, anteiso-C17) -> Phosphatidylglycerol (14-methyl-hexadecanoyl, anteiso-C17) + phosphate  (cytosol)
   Genes: unknown gene

87. anteisoheptadecanoyl-CDPdiacylglycerol-serine O-phosphatidyltransferase
   CDP-1,2-dianteisoheptadecanoylglycerol (14-methyl-hexadecanoyl, anteiso-C17) + L-serine -> CMP + H+ + Phosphatidylserine (14-methyl-hexadecanoyl, anteiso-C17)  (cytosol)
   Genes: g.1485.peg.4861

88. anteisoheptadecanoyl-phosphatidylserine decarboxylase
   H+ + Phosphatidylserine (14-methyl-hexadecanoyl, anteiso-C17) -> CO2 + Phosphatidylethanolamine (14-methyl-hexadecanoyl, anteiso-C17)  (cytosol)
   Genes: g.1485.peg.4213

89. anteisoheptadecanoyl-phosphatidic acid phosphatase
   H2O + 1,2-dianteisoheptadecanoyl-sn-glycerol 3-phosphate (14-methyl-hexadecanoyl, anteiso-C17) -> 1,2-Dianteisoheptadecanoyl-sn-glycerol + phosphate  (cytosol)